Murein Recycling in an organism or community that the file does not name
Subsystem of ZS_bin_16_pep (JianfengLiu1/Biohydrogen_GEMs_iMeta), a genome-scale metabolic model of an organism or community that the file does not name. It holds 10 reactions and 3 genes.
The model file names no subsystems; reactions are grouped by the subsystem or pathway that their identifiers have in BiGG, VMH, KEGG or MetaCyc, so a group may be only a fragment of its pathway.

reaction | equation | compartment | EC | gene rule | PMID
4PEPTabcpp: Tetrapeptide (LalaDgluMdapDala) transport via ABC system (periplasm) | L-alanine-D-glutamate-meso-2,6-diaminoheptanedioate-D-alanine [periplasm] + ATP [cytosol] + H2O [cytosol] -> L-alanine-D-glutamate-meso-2,6-diaminoheptanedioate-D-alanine [cytosol] + ADP [cytosol] + H+ [cytosol] + Phosphate [cytosol] | several | - | ZS_bin_16_GM000863 | -
UM4PL: UDP-N-acetylmuramate:L-alanyl-gamma-D-glutamyl-meso-diaminopimelate-D-alanine ligase | L-alanine-D-glutamate-meso-2,6-diaminoheptanedioate-D-alanine + ATP + UDP-N-acetylmuramate -> ADP + H+ + Phosphate + UDP-N-acetylmuramoyl-L-alanyl-D-gamma-glutamyl-meso-2,6-diaminopimelate-D-alanine | cytosol | - | - | -
UM4PCP: UDP-N-acetylmuramoyl-L-alanyl-D-gamma-glutamyl-meso-2,6-diaminopimelate-D-alanine L,D-carboxypeptidase | H2O + UDP-N-acetylmuramoyl-L-alanyl-D-gamma-glutamyl-meso-2,6-diaminopimelate-D-alanine -> D-Alanine + UDP-N-acetylmuramoyl-L-alanyl-D-gamma-glutamyl-meso-2,6-diaminopimelate | cytosol | - | - | -
ALAALAD: D-alanine-D-alanine dipeptidase | D-Alanyl-D-alanine + H2O -> 2 D-Alanine | cytosol | 3.4.13.22 | - | -
LALGP: L-alanyl-gamma-L-glutamate peptidase | L-alanine-L-glutamate + H2O -> L-Alanine + L-Glutamate | cytosol | 3.4.13.18 | ZS_bin_16_GM000190 | -
MLDEP1pp: Murein L,D-endopeptidase (murein3px3p) (periplasm) | H2O + Two disacharide linked murein units, tripeptide crosslinked tripeptide (A2pm->A2pm) (middle of chain) -> Two linked disacharide tripeptide murein units (uncrosslinked, middle of chain) | periplasm | - | - | -
MLTGY3pp: Murein lytic transglycosylase (murein3p3p) (periplasm) | Two linked disacharide tripeptide murein units (uncrosslinked, middle of chain) -> 2 N-Acetyl-D-glucosamine(anhydrous)N-Acetylmuramyl-tripeptide | periplasm | - | ZS_bin_16_GM000615 | -
AGM3PApp: N-Acetyl-D-glucosamine(anhydrous)N-Acetylmuramyl-tripeptide amidase (periplasm) | N-Acetyl-D-glucosamine(anhydrous)N-Acetylmuramyl-tripeptide + H2O -> L-alanine-D-glutamate-meso-2,6-diaminoheptanedioate + N-Acetyl-D-glucosamine(anhydrous)N-Acetylmuramic acid | periplasm | - | - | -
3PEPTabcpp: Tripeptide (LalaDgluMdap) transport via ABC system (periplasm) | L-alanine-D-glutamate-meso-2,6-diaminoheptanedioate [periplasm] + ATP [cytosol] + H2O [cytosol] -> L-alanine-D-glutamate-meso-2,6-diaminoheptanedioate [cytosol] + ADP [cytosol] + H+ [cytosol] + Phosphate [cytosol] | several | - | ZS_bin_16_GM000863 | -
UM3PL: UDP-N-acetylmuramate:L-alanyl-gamma-D-glutamyl-meso-diaminopimelate ligase | L-alanine-D-glutamate-meso-2,6-diaminoheptanedioate + ATP + UDP-N-acetylmuramate -> ADP + H+ + Phosphate + UDP-N-acetylmuramoyl-L-alanyl-D-gamma-glutamyl-meso-2,6-diaminopimelate | cytosol | - | - | -

Genes: ZS_bin_16_GM000863, ZS_bin_16_GM000190, ZS_bin_16_GM000615